Biotin metabolism in Aliivibrio salmonicida
Subsystem of Aliivibrio_salmonicida_A_A25_bc69_testmultiplegenomes (TheMEMOLab/SalmonMicrobialGenomeAtlas_SMGA), a genome-scale metabolic model of Aliivibrio salmonicida. It holds 7 reactions and 7 genes.
The model file names no subsystems; reactions are grouped by the subsystem or pathway that their identifiers have in BiGG, VMH, KEGG or MetaCyc, so a group may be only a fragment of its pathway.

1. 6 Carboxyhexanoyl CoA L alanine C carboxyhexanoyltransferase decarboxylating, EC 2.3.1.47
   H+ + L-Alanine + Pimeloyl-CoA => CO2 + Coenzyme A + 8-Amino-7-oxononanoate  (cytosol)
   Genes: Aliivibrio_salmonicida_A_A25_bc69__testmultiplegenomes.RAST.CDS.2911

2. S Adenosyl L methionine 8 amino 7 oxononanoate aminotransferase, EC 2.6.1.62
   S-Adenosyl-L-methionine + 8-Amino-7-oxononanoate <=> S-Adenosyl-4-methylthio-2-oxobutanoate + 7,8-Diaminononanoate  (cytosol)
   Genes: Aliivibrio_salmonicida_A_A25_bc69__testmultiplegenomes.RAST.CDS.2909 or Aliivibrio_salmonicida_A_A25_bc69__testmultiplegenomes.RAST.CDS.2908

3. 7 8 Diaminononanoate carbon dioxide cyclo ligase, EC 6.3.3.3
   ATP + CO2 + 7,8-Diaminononanoate => 3 H+ + ADP + Phosphate + Dethiobiotin  (cytosol)
   Genes: Aliivibrio_salmonicida_A_A25_bc69__testmultiplegenomes.RAST.CDS.2913

4. Biotin sulfoxide reductase
   H+ + Nicotinamide adenine dinucleotide phosphate - reduced + D-biotin d-sulfoxide => H2O + Nicotinamide adenine dinucleotide phosphate + Biotin  (cytosol)
   Genes: Aliivibrio_salmonicida_A_A25_bc69__testmultiplegenomes.RAST.CDS.3523 or Aliivibrio_salmonicida_A_A25_bc69__testmultiplegenomes.RAST.CDS.3523

5. biotin CoA ligase AMP forming, EC 6.2.1.11, 6.3.4.10, 6.3.4.11
   ATP + Biotin => Diphosphate + Biotinyl 5 AMP  (cytosol)
   Genes: Aliivibrio_salmonicida_A_A25_bc69__testmultiplegenomes.RAST.CDS.2698

6. Biotinyl 5 AMP apo carboxylase ligase AMP forming, EC 6.3.4.10, 6.3.4.11, 6.3.4.15
   Biotinyl 5 AMP + Apocarboxylase (Lys residue) <=> H+ + AMP + Holocarboxylase (biotin covalent bound to Lys residue of apoC)  (cytosol)
   Genes: Aliivibrio_salmonicida_A_A25_bc69__testmultiplegenomes.RAST.CDS.2698

7. pimelyl acyl carrier protein methyl ester hydrolase, EC 3.1.1.85
   H2O + O-[S-(6-methoxycarbonylhexanoyl)pantetheine-4'-phosphoryl]-L-serine(1-) residue <=> Methanol + 7-Hydroxy-7-oxoheptanoyl-[acyl-carrier protein]  (cytosol)
   Genes: Aliivibrio_salmonicida_A_A25_bc69__testmultiplegenomes.RAST.CDS.109

Genes: Aliivibrio_salmonicida_A_A25_bc69__testmultiplegenomes.RAST.CDS.2698, Aliivibrio_salmonicida_A_A25_bc69__testmultiplegenomes.RAST.CDS.2913, Aliivibrio_salmonicida_A_A25_bc69__testmultiplegenomes.RAST.CDS.2911, Aliivibrio_salmonicida_A_A25_bc69__testmultiplegenomes.RAST.CDS.2909, Aliivibrio_salmonicida_A_A25_bc69__testmultiplegenomes.RAST.CDS.2908, Aliivibrio_salmonicida_A_A25_bc69__testmultiplegenomes.RAST.CDS.3523, Aliivibrio_salmonicida_A_A25_bc69__testmultiplegenomes.RAST.CDS.109